# Nitrogen cycle - Leisingera aquaemixtae
KEGG pathway laqu01310
Organism: Leisingera aquaemixtae (Prokaryotes > Bacteria > Alphaproteobacteria > Leisingera)
The steps and any description are KEGG's general ones. This genome's genes are matched to them by orthology.
Class: Pathway map

## Denitrification, nitrate => nitrogen (module M00529, complete in this genome)
(1) Nitrate => Nitrite. Nitrite + Acceptor + H2O <=> Nitrate + Reduced acceptor (R00798, EC 1.7.99.-). Catalysed by assimilatory nitrate reductase catalytic subunit: R2C4_20070; nitrate reductase (cytochrome): napA (R2C4_19145); nitrate reductase (cytochrome), electron transfer subunit: R2C4_19150.
- Alternative to step 1: Nitrate => Nitrite. 2 Ferrocytochrome + Nitrate <=> 2 Ferricytochrome + Nitrite + H2O (R03071, EC 1.9.6.1). Catalysed by nitrate reductase (cytochrome): napA.
(2) Nitrite => Nitric oxide. Nitric oxide + H2O + Ferricytochrome c <=> Nitrite + Ferrocytochrome c + H+ (R00783, EC 1.7.2.1). Catalysed by nitrite reductase (NO-forming): nirK (R2C4_17705). Alternatively: Nitric oxide + H2O + Oxidized azurin <=> Nitrite + Reduced azurin + H+ (R00785, EC 1.7.2.1). Catalysed by nitrite reductase (NO-forming): nirK.
(3) Nitric oxide => Nitrous oxide. 2 Nitric oxide + 2 Ferrocytochrome c + 2 H+ <=> Nitrous oxide + 2 Ferricytochrome c + H2O (R00294, EC 1.7.2.5). Catalysed by nitric oxide reductase subunit C: R2C4_03815; nitric oxide reductase subunit B: R2C4_03820.
(4) Nitrous oxide => Nitrogen. Nitrogen + 2 Ferricytochrome c + H2O <=> Nitrous oxide + 2 Ferrocytochrome c + 2 H+ (R02804, EC 1.7.2.4). Catalysed by nitrous-oxide reductase: nosZ (R2C4_03510).

## Further reactions
- Nitrite => Ammonia. Ammonia + 3 NAD+ + 2 H2O <=> Nitrite + 3 NADH + 3 H+ (R00787, EC 1.7.1.4). Catalysed by nitrite reductase [NAD(P)H] small subunit: nirD (R2C4_20065); nitrite reductase [NAD(P)H] large subunit: R2C4_20060.

## Modules complete in this genome
- Denitrification, nitrate => nitrogen (M00529)
- Assimilatory nitrate reduction, nitrate => ammonia (M00531)
